One subsystem of BA (cumbof/muODE), a genome-scale metabolic model of an organism or community that the file does not name: 18 reactions and 1 gene.

- H2O + O2 + Tryptamine => NH3 + H2O2 + Indoleacetaldehyde in the cytosol. Tryptamine:oxygen oxidoreductase(deaminating)(flavin-containing) (EC 1.4.3.4), encoded by AP009256_1_168. KEGG R02173; MetaNetX MNXR104952.
- H2O + O2 + Tyramine => NH3 + H2O2 + 4-Hydroxyphenylacetaldehyde in the cytosol. Tyramine:oxygen oxidoreductase(deaminating)(flavin-containing) (EC 1.4.3.4), encoded by AP009256_1_168. KEGG R02382; MetaNetX MNXR104996.
- H2O + O2 + Aminoacetone => NH3 + H2O2 + 2-Oxopropanal in the cytosol. Aminoacetone:oxygen oxidoreductase(deaminating)(flavin-containing) (EC 1.4.3.4), encoded by AP009256_1_168. KEGG R02529; MetaNetX MNXR95149.
- H2O + O2 + Arterenol => NH3 + H2O2 + 3,4-Dihydroxymandelaldehyde in the cytosol. 4-[(1R)-2-Amino-1-hydroxyethyl]-1,2-benzenediol:oxygen oxidoreductase(deaminating)(flavin-containing) (EC 1.4.3.4), encoded by AP009256_1_168. KEGG R02532; MetaNetX MNXR94988.
- H2O + O2 + Phenethylamine => NH3 + H2O2 + alpha-Tolualdehyde in the cytosol. Phenethylamine:oxygen oxidoreductase (deaminating) (EC 1.4.3.4), encoded by AP009256_1_168. KEGG R02613; MetaNetX MNXR102461.
- H2O + O2 + Serotonin => NH3 + H2O2 + 5-Hydroxyindoleacetaldehyde in the cytosol. 5-Hydroxytryptamine:oxygen oxidoreductase(deaminating)(flavin-containing) (EC 1.4.3.4), encoded by AP009256_1_168. KEGG R02908; MetaNetX MNXR95082.
- H2O + O2 + L-Adrenaline => H2O2 + Methanamine + 3,4-Dihydroxymandelaldehyde in the cytosol. 4-[(1R)-1-Hydroxy-2-(methylamino)ethyl]-1,2-benzenediol:oxygen oxidoreductase(deaminating)(flavin-containing) (EC 1.4.3.4), encoded by AP009256_1_168. KEGG R02919; MetaNetX MNXR107825.
- H2O + O2 + N-Acetylputrescine => NH3 + H2O2 + N4-Acetylaminobutanal in the cytosol. N-Acetylputrescine:oxygen oxidoreductase(deaminating)(flavin-containing) (EC 1.4.3.4), encoded by AP009256_1_168. KEGG R04025; MetaNetX MNXR95900.
- H2O + O2 + Dopamine => NH3 + H2O2 + Protocatechuatealdehyde in the cytosol. 4-(2-Aminoethyl)-1,2-benzenediol:oxygen oxidoreductase(deaminating)(flavin-containing) (EC 1.4.3.4), encoded by AP009256_1_168. KEGG R04300; MetaNetX MNXR94989.
- H2O + O2 + 3-Methylhistamine => NH3 + H2O2 + Methylimidazoleacetaldehyde in the cytosol. N-Methylhistamine:oxygen oxidoreductase (deaminating) (copper-containing) (EC 1.4.3.4), encoded by AP009256_1_168. KEGG R04674; MetaNetX MNXR109037.
- H2O + O2 + 3-Methoxytyramine => NH3 + H2O2 + 3-Methoxy-4-hydroxyphenylacetaldehyde in the cytosol. 3-Methoxytyramine:oxygen oxidoreductase (deaminating) (copper-containing) (EC 1.4.3.4), encoded by AP009256_1_168. KEGG R04890; MetaNetX MNXR94931.
- H2O + O2 + L-Normetanephrine => NH3 + H2O2 + 3-Methoxy-4-hydroxyphenylglycolaldehyde in the cytosol. L-Normetanephrine:oxygen oxidoreductase (deaminating) (copper-containing) (EC 1.4.3.4), encoded by AP009256_1_168. KEGG R04893; MetaNetX MNXR109198.
- H2O + O2 + L-Metanephrine => H2O2 + Methanamine + 3-Methoxy-4-hydroxyphenylglycolaldehyde in the cytosol. L-Metanephrine:oxygen oxidoreductase (deaminating) (flavin-containing) (EC 1.4.3.4), encoded by AP009256_1_168. KEGG R04894; MetaNetX MNXR109199.
- O2 + 3-Hydroxykynurenamine => NH3 + H2O2 + Quinoline-4,8-diol in the cytosol. 3-Hydroxykynurenamine:oxygen oxidoreductase(deaminating)(flavin-containing) (EC 1.4.3.4), encoded by AP009256_1_168. KEGG R04907; MetaNetX MNXR94907.
- O2 + 5-Hydroxykynurenamine => NH3 + H2O2 + Quinoline-4,6-diol in the cytosol. 5-Hydroxykynurenamine:oxygen oxidoreductase(deaminating)(flavin-containing) (EC 1.4.3.4), encoded by AP009256_1_168.
- H2O + O2 + Didemethylcitalopram => NH3 + H2O2 + Citalopram aldehyde in the cytosol. didemethylcitalopram:oxygen oxidoreductase(deaminating)(flavin-containing) (EC 1.4.3.4), encoded by AP009256_1_168. KEGG R08348; MetaNetX MNXR97217.
- H2O + O2 + Citalopram => H2O2 + Citalopram aldehyde + (CH3)2NH in the cytosol. Citalopram:oxygen oxidoreductase(deaminating)(flavin-containing) (EC 1.4.3.4), encoded by AP009256_1_168. KEGG R08346; MetaNetX MNXR111897.
- H2O + O2 + Demethylcitalopram => H2O2 + Methanamine + Citalopram aldehyde in the cytosol. Demethylcitalopram:oxygen oxidoreductase(deaminating)(flavin-containing) (EC 1.4.3.4), encoded by AP009256_1_168. KEGG R08347; MetaNetX MNXR111898.

Subsystem: phenylethylamine degradation I